A KEGG organism pathway
Organism: Acinetobacter sp. Ac-14 (Prokaryotes > Bacteria > other Gammaproteobacteria > Acinetobacter)
Projected from a reference pathway through KEGG orthologs, so not all of it need apply to this organism.
Only part of this genome's gene assignments is listed here. (part 4 of 4)

## Further reactions
  Xanthine <=> Xanthosine 5'-phosphate. Xanthosine 5'-phosphate + Diphosphate <=> Xanthine + 5-Phospho-alpha-D-ribose 1-diphosphate (R02142, EC 2.4.2.8). Catalysed by hypoxanthine phosphoribosyltransferase: hpt.
  Xanthosine 5'-phosphate <=> Xanthosine. Xanthosine 5'-phosphate + H2O <=> Xanthosine + Orthophosphate (R02719, EC 3.1.3.5). Catalysed by 5'/3'-nucleotidase: surE.
  dGTP <=> dGMP. dGTP + H2O <=> dGMP + Diphosphate (R01855, EC 3.6.1.-). Catalysed by XTP/dITP diphosphohydrolase: rdgB (IOD65_17295).
  Deoxyguanosine <=> dGMP. dGMP + H2O <=> Deoxyguanosine + Orthophosphate (R01968, EC 3.1.3.5). Catalysed by 5'/3'-nucleotidase: surE.
  Tetrahydrofolate <=> 10-Formyltetrahydrofolate. 10-Formyltetrahydrofolate + H2O <=> Formate + Tetrahydrofolate (R00944, EC 3.5.1.10). Catalysed by formyltetrahydrofolate deformylase: purU (IOD65_17385).
  ATP <=> AMP. ATP + H2O <=> AMP + Diphosphate (R00087, EC 3.6.1.9). Catalysed by nucleoside triphosphate diphosphatase: mazG.
  3',5'-Cyclic AMP <=> AMP. 3',5'-Cyclic AMP + H2O <=> AMP (R00191, EC 3.1.4.53). Catalysed by 3',5'-cyclic-AMP phosphodiesterase: cpdA (IOD65_18420).
  dADP <=> dAMP. ATP + dAMP <=> ADP + dADP (R01547, EC 2.7.4.3). Catalysed by adenylate kinase: adk.
  dAMP <=> Deoxyadenosine. dAMP + H2O <=> Deoxyadenosine + Orthophosphate (R02088, EC 3.1.3.5). Catalysed by 5'/3'-nucleotidase: surE.
  Deoxyadenosine <=> Deoxyinosine. Deoxyadenosine + H2O <=> Deoxyinosine + Ammonia (R02556, EC 3.5.4.4). Catalysed by adenosine deaminase: add.
  Dimethyl sulfone <=> Methanesulfonic acid. Dimethyl sulfone + 2 Reduced FMN + 2 Oxygen <=> Methanesulfonic acid + Formaldehyde + 2 FMN + 2 H2O (R10203, EC 1.14.14.35). Catalysed by dimethylsulfone monooxygenase: sfnG (IOD65_01895).
  Methanesulfonic acid <=> Sulfite. Methanesulfonic acid + Reduced FMN + Oxygen <=> FMN + Sulfite + H2O + Formaldehyde (R10206, EC 1.14.14.34, 1.14.14.5). Catalysed by alkanesulfonate monooxygenase: ssuD (IOD65_00710).
  IMP <=> Hypoxanthine. IMP + Diphosphate <=> Hypoxanthine + 5-Phospho-alpha-D-ribose 1-diphosphate (R01132, EC 2.4.2.8). Catalysed by hypoxanthine phosphoribosyltransferase: hpt.
  Dimethylallyl diphosphate <=> tRNA containing 6-isopentenyladenosine. Dimethylallyl diphosphate + tRNA adenine <=> Diphosphate + tRNA containing 6-isopentenyladenosine (R01122, EC 2.5.1.75). Catalysed by tRNA dimethylallyltransferase: miaA (IOD65_07945).
  3-Methyl-2-oxobutanoic acid <=> L-Valine. L-Valine + Pyruvate <=> 3-Methyl-2-oxobutanoic acid + L-Alanine (R01215, EC 2.6.1.66). Catalysed by alanine-synthesizing transaminase: IOD65_11560.
  D-Fructose 1-phosphate <=> D-Fructose 1,6-bisphosphate. ATP + D-Fructose 1-phosphate <=> ADP + D-Fructose 1,6-bisphosphate (R13203, EC 2.7.1.56). Catalysed by 1-phosphofructokinase: pfkB (IOD65_08820).
  D-Fructose <=> D-Fructose 1-phosphate. Protein N(pi)-phospho-L-histidine + D-Fructose <=> Protein histidine + D-Fructose 1-phosphate (R03232, EC 2.7.1.202). Catalysed by fructose PTS system EIIBC or EIIC component: IOD65_08815.
  alpha-D-Glucose <=> beta-D-Glucose (R01602, EC 5.1.3.3). Catalysed by aldose 1-epimerase: IOD65_14815.
  CTP <=> CMP. CTP + H2O <=> CMP + Diphosphate (R00515, EC 3.6.1.9). Catalysed by nucleoside triphosphate diphosphatase: mazG.
  CMP <=> Cytidine. CMP + H2O <=> Cytidine + Orthophosphate (R00511, EC 3.1.3.5). Catalysed by 5'/3'-nucleotidase: surE.
  dCTP <=> dUTP. dCTP + H2O <=> dUTP + Ammonia (R02325, EC 3.5.4.13). Catalysed by dCTP deaminase: IOD65_15755.
  Cadaverine <=> 5-Aminopentanal. Cadaverine + H2O + Oxygen <=> 5-Aminopentanal + Ammonia + Hydrogen peroxide (R06740, EC 1.4.3.21). Catalysed by primary-amine oxidase: tynA (IOD65_09545).
  L-Serine <=> D-Serine (R00589, EC 5.1.1.10). Catalysed by amino-acid racemase: alr.
  Chitobiose <=> N-Acetyl-D-glucosamine. Chitobiose + H2O <=> 2 N-Acetyl-D-glucosamine (R00022, EC 3.2.1.52). Catalysed by beta-N-acetylhexosaminidase: nagZ (IOD65_17175).
  Heme <=> Heme O. Heme + H2O + trans,trans-Farnesyl diphosphate <=> Heme O + Diphosphate (R07411, EC 2.5.1.141). Catalysed by heme o synthase: cyoE (IOD65_07650).
  UMP <=> UTP. UTP + H2O <=> UMP + Diphosphate (R00662, EC 3.6.1.9). Catalysed by nucleoside triphosphate diphosphatase: mazG.
  UMP <=> Uridine. UMP + H2O <=> Uridine + Orthophosphate (R00963, EC 3.1.3.5). Catalysed by 5'/3'-nucleotidase: surE.
  UMP <=> Uracil. UMP + Diphosphate <=> Uracil + 5-Phospho-alpha-D-ribose 1-diphosphate (R00966, EC 2.4.2.9). Catalysed by uracil phosphoribosyltransferase: upp (IOD65_15865).
  Thiamin diphosphate <=> Thiamin monophosphate. Thiamin diphosphate + H2O <=> Thiamin monophosphate + Orthophosphate (R00615, EC 3.6.1.-). Catalysed by ribosome biogenesis GTPase / thiamine phosphate phosphatase: rsgA.
  Thiamin diphosphate <=> Thiamin triphosphate. Thiamin diphosphate + ADP <=> Thiamin triphosphate + AMP (R11319, EC 2.7.4.3). Catalysed by adenylate kinase: adk.
  1-Phosphatidyl-D-myo-inositol <=> Inositol 1-phosphate. 1-Phosphatidyl-D-myo-inositol + H2O <=> Inositol 1-phosphate + 1,2-Diacyl-sn-glycerol (R03332, EC 3.1.4.3). Catalysed by phospholipase C: IOD65_00635.
  4-Hydroxybenzoate <=> 3,4-Dihydroxybenzoate. 4-Hydroxybenzoate + Oxygen + NADPH + H+ <=> 3,4-Dihydroxybenzoate + NADP+ + H2O (R01298, EC 1.14.13.2). Catalysed by p-hydroxybenzoate 3-monooxygenase: pobA (IOD65_12280).
  2-Polyprenyl-6-methoxyphenol <=> 2-Polyprenyl-6-methoxy-1,4-benzoquinone. 2-Polyprenyl-6-methoxyphenol + Oxygen <=> 2-Polyprenyl-6-methoxy-1,4-benzoquinone + H2O (R08773, EC 1.14.13.-). Catalysed by 2-octaprenyl-6-methoxyphenol hydroxylase: ubiH.
  2-Polyprenyl-6-methoxy-1,4-benzoquinone <=> 2-Polyprenyl-3-methyl-6-methoxy-1,4-benzoquinone. 2-Polyprenyl-6-methoxy-1,4-benzoquinone + S-Adenosyl-L-methionine <=> 2-Polyprenyl-3-methyl-6-methoxy-1,4-benzoquinone + S-Adenosyl-L-homocysteine (R08774). Catalysed by demethylmenaquinone methyltransferase / 2-methoxy-6-polyprenyl-1,4-benzoquinol methylase: ubiE.
  Links Ubiquinol and Ubiquinone. 2 Ubiquinol + Oxygen + 4 H+ <=> 2 Ubiquinone + 2 H2O + 4 H+ (R11325, EC 7.1.1.7). Catalysed by cytochrome bd ubiquinol oxidase subunit II: cydB (IOD65_08935), cydB (IOD65_11740).
  Links Ubiquinol and Ubiquinone. 2 Ubiquinol + Oxygen + 8 H+ <=> 2 Ubiquinone + 2 H2O + 8 H+ (R11335, EC 7.1.1.3). Catalysed by cytochrome o ubiquinol oxidase subunit I: cyoB (IOD65_07665).
  UDP-N-acetylmuramoyl-L-alanyl-gamma-D-glutamyl-meso-2,6-diaminopimelate <=> UDP-N-acetylmuramoyl-L-alanyl-D-glutamyl-6-carboxy-L-lysyl-D-alanyl-D-alanine. ATP + UDP-N-acetylmuramoyl-L-alanyl-gamma-D-glutamyl-meso-2,6-diaminopimelate + D-Alanyl-D-alanine <=> ADP + Orthophosphate + UDP-N-acetylmuramoyl-L-alanyl-D-glutamyl-6-carboxy-L-lysyl-D-alanyl-D-alanine (R04617, EC 6.3.2.10). Catalysed by UDP-N-acetylmuramoyl-tripeptide--D-alanyl-D-alanine ligase: murF (IOD65_02465).
  Undecaprenyl-diphospho-N-acetylmuramoyl-L-alanyl-D-glutamyl-meso-2,6-diaminopimeloyl-D-alanyl-D-alanine <=> Undecaprenyl-diphospho-N-acetylmuramoyl-(N-acetylglucosamine)-L-alanyl-D-glutamyl-meso-2,6-diaminopimeloyl-D-alanyl-D-alanine. Undecaprenyl-diphospho-N-acetylmuramoyl-L-alanyl-D-glutamyl-meso-2,6-diaminopimeloyl-D-alanyl-D-alanine + UDP-N-acetyl-alpha-D-glucosamine <=> Undecaprenyl-diphospho-N-acetylmuramoyl-(N-acetylglucosamine)-L-alanyl-D-glutamyl-meso-2,6-diaminopimeloyl-D-alanyl-D-alanine + UDP (R05032, EC 2.4.1.227). Catalysed by UDP-N-acetylglucosamine--N-acetylmuramyl-(pentapeptide) pyrophosphoryl-undecaprenol N-acetylglucosamine transferase: murG (IOD65_01745).
  UDP-glucose <=> D-Glucose 1-phosphate. UDP-glucose + H2O <=> UMP + D-Glucose 1-phosphate (R00287, EC 3.6.1.9). Catalysed by nucleoside triphosphate diphosphatase: mazG.
  alpha,alpha'-Trehalose 6-phosphate <=> alpha,alpha-Trehalose. alpha,alpha'-Trehalose 6-phosphate + H2O <=> alpha,alpha-Trehalose + Orthophosphate (R02778, EC 3.1.3.12). Catalysed by trehalose 6-phosphate phosphatase: otsB (IOD65_15660).
  D-Glucarate <=> 5-Dehydro-4-deoxy-D-glucarate. D-Glucarate <=> 5-Dehydro-4-deoxy-D-glucarate + H2O (R02752, EC 4.2.1.40). Catalysed by glucarate dehydratase: gudD (IOD65_13915).
  5-Dehydro-4-deoxy-D-glucarate <=> 2,5-Dioxopentanoate. 5-Dehydro-4-deoxy-D-glucarate <=> 2,5-Dioxopentanoate + H2O + CO2 (R02279, EC 4.2.1.41). Catalysed by 5-dehydro-4-deoxyglucarate dehydratase: kdgD (IOD65_13910).
  D-Glucarate <=> 2-Dehydro-3-deoxy-D-glucarate. D-Glucarate <=> 2-Dehydro-3-deoxy-D-glucarate + H2O (R08056, EC 4.2.1.40). Catalysed by glucarate dehydratase: gudD.
  Toluate <=> cis-1,2-Dihydroxy-4-methylcyclohexa-3,5-diene-1-carboxylate. Toluate + Oxygen + NADPH + H+ <=> cis-1,2-Dihydroxy-4-methylcyclohexa-3,5-diene-1-carboxylate + NADP+ (R05291, EC 1.14.12.-). Catalysed by benzoate/toluate 1,2-dioxygenase subunit alpha: benA; benzoate/toluate 1,2-dioxygenase subunit beta: benB; benzoate/toluate 1,2-dioxygenase reductase component: IOD65_13155.
  cis-1,2-Dihydroxy-4-methylcyclohexa-3,5-diene-1-carboxylate <=> 4-Methylcatechol. cis-1,2-Dihydroxy-4-methylcyclohexa-3,5-diene-1-carboxylate + NADP+ <=> 4-Methylcatechol + CO2 + NADPH + H+ (R05293, EC 1.3.1.67). Catalysed by dihydroxycyclohexadiene carboxylate dehydrogenase: IOD65_13160.
  3-Oxoadipyl-CoA <=> 3-Oxoadipate. Succinyl-CoA + 3-Oxoadipate <=> Succinate + 3-Oxoadipyl-CoA (R02990, EC 2.8.3.6). Catalysed by 3-oxoadipate CoA-transferase, beta subunit: IOD65_12160.
  L-Formylkynurenine <=> Formylanthranilate. L-Formylkynurenine + H2O <=> Formylanthranilate + L-Alanine (R03936, EC 3.7.1.3). Catalysed by kynureninase: kynU.
  Anthranilate <=> L-Kynurenine. L-Kynurenine + H2O <=> Anthranilate + L-Alanine (R00987, EC 3.7.1.3). Catalysed by kynureninase: kynU.
  3-Hydroxyanthranilate <=> Cinnavalininate. 2 3-Hydroxyanthranilate + 4 Oxygen <=> Cinnavalininate + 2 Superoxide + 2 Hydrogen peroxide + 2 H+ (R02670, EC 1.11.1.21, 1.11.1.6). Catalysed by catalase: IOD65_12690; catalase-peroxidase: katG.
  Nicotinate D-ribonucleotide <=> Nicotinate. Nicotinate D-ribonucleotide + Diphosphate + ADP + Orthophosphate <=> Nicotinate + 5-Phospho-alpha-D-ribose 1-diphosphate + ATP + H2O + H+ (R01724, EC 6.3.4.21). Catalysed by nicotinate phosphoribosyltransferase: pncB (IOD65_01510).
  Nicotinate <=> Nicotinamide. Nicotinamide + H2O <=> Nicotinate + Ammonia (R01268, EC 3.5.1.19). Catalysed by nicotinamidase/pyrazinamidase: pncA (IOD65_01275).
  Nicotinate D-ribonucleotide <=> Deamino-NAD+. Deamino-NAD+ + H2O <=> AMP + Nicotinate D-ribonucleotide (R03004, EC 3.6.1.22, 3.6.1.9). Catalysed by NAD+ diphosphatase: nudC (IOD65_04685), nudC (IOD65_14360); nucleoside triphosphate diphosphatase: mazG.
  Nicotinate D-ribonucleotide <=> Nicotinate D-ribonucleoside. Nicotinate D-ribonucleotide + H2O <=> Nicotinate D-ribonucleoside + Orthophosphate (R03346, EC 3.1.3.5). Catalysed by 5'/3'-nucleotidase: surE.
  NAD+ <=> NADP+. NADPH + NAD+ <=> NADP+ + NADH (R00112, EC 1.6.1.1). Catalysed by NAD(P) transhydrogenase: sthA (IOD65_06810).
  dGDP <=> dGMP. ATP + dGMP <=> ADP + dGDP (R02090, EC 2.7.4.8). Catalysed by guanylate kinase: gmk.
  L-Alanine <=> D-Alanine (R00401, EC 5.1.1.1). Catalysed by alanine racemase: alr (IOD65_00325), alr (IOD65_07625).
  (1R,6S)-1,6-Dihydroxycyclohexa-2,4-diene-1-carboxylate <=> Benzoate. Benzoate + NADPH + H+ + Oxygen <=> (1R,6S)-1,6-Dihydroxycyclohexa-2,4-diene-1-carboxylate + NADP+ (R05622, EC 1.14.12.10). Catalysed by benzoate/toluate 1,2-dioxygenase subunit alpha: benA; benzoate/toluate 1,2-dioxygenase subunit beta: benB; benzoate/toluate 1,2-dioxygenase reductase component: IOD65_13155.
  L-Arginine <=> D-Arginine (R00567, EC 5.1.1.10). Catalysed by amino-acid racemase: alr.
  Pyridoxal phosphate <=> Pyridoxamine phosphate. Pyridoxamine phosphate + H2O + Oxygen <=> Pyridoxal phosphate + Ammonia + Hydrogen peroxide (R00277, EC 1.4.3.5). Catalysed by pyridoxamine 5'-phosphate oxidase: pdxH.
  O-Phospho-L-serine <=> L-Cysteine. O-Phospho-L-serine + Hydrogen sulfide <=> L-Cysteine + Orthophosphate (R07274, EC 2.5.1.47). Catalysed by cysteine synthase: cysK.
  dTTP <=> dTMP. dTTP + H2O <=> dTMP + Diphosphate (R11323, EC 3.6.1.9). Catalysed by nucleoside triphosphate diphosphatase: mazG.
  Thymidine <=> dTMP. dTMP + H2O <=> Thymidine + Orthophosphate (R01569, EC 3.1.3.5). Catalysed by 5'/3'-nucleotidase: surE.
  7,8-Diaminononanoate <=> 8-Amino-7-(carboxyamino)nonanoate. 7,8-Diaminononanoate + CO2 <=> 8-Amino-7-(carboxyamino)nonanoate (R12933, EC 6.3.3.3). Catalysed by dethiobiotin synthetase: bioD.
  3-Hydroxypimeloyl-CoA <=> 3-Oxopimeloyl-CoA. 3-Hydroxypimeloyl-CoA + NAD+ <=> 3-Oxopimeloyl-CoA + NADH + H+ (R05305, EC 1.1.1.35). Catalysed by 3-hydroxyacyl-CoA dehydrogenase / enoyl-CoA hydratase / 3-hydroxybutyryl-CoA epimerase / enoyl-CoA isomerase: fadB.
  3-Oxopimeloyl-CoA <=> Glutaryl-CoA. 3-Oxopimeloyl-CoA + CoA <=> Glutaryl-CoA + Acetyl-CoA (R05586, EC 2.3.1.16). Catalysed by acetyl-CoA acyltransferase: fadA.
  Naphthalene-1,2-diol <=> 1-Hydroxy-2-naphthoate. 1-Hydroxy-2-naphthoate + NADH + H+ + Oxygen <=> Naphthalene-1,2-diol + CO2 + NAD+ + H2O (R05632, EC 1.14.13.1). Catalysed by salicylate hydroxylase: salA (IOD65_07505).
  Salicylate <=> Catechol. Salicylate + Oxygen + NADH + H+ <=> Catechol + CO2 + NAD+ + H2O (R00818, EC 1.14.13.1). Catalysed by salicylate hydroxylase: salA.
  Urea <=> HCO3-. Urea + 2 H2O <=> HCO3- + 2 Ammonia (R13420, EC 3.5.1.5). Catalysed by urease subunit alpha: ureC (IOD65_14550); urease subunit gamma: ureA (IOD65_14565).
  O-Acetyl-L-serine <=> S-Sulfo-L-cysteine. O-Acetyl-L-serine + Thiosulfate <=> S-Sulfo-L-cysteine + Acetate (R03132, EC 2.5.1.144). Catalysed by S-sulfo-L-cysteine synthase (O-acetyl-L-serine-dependent): cysM (IOD65_16675).
  Tyramine <=> 4-Hydroxyphenylacetaldehyde. Tyramine + H2O + Oxygen <=> 4-Hydroxyphenylacetaldehyde + Ammonia + Hydrogen peroxide (R02382, EC 1.4.3.21). Catalysed by primary-amine oxidase: tynA.
  1,3-Diaminopropane <=> 3-Aminopropanal. 1,3-Diaminopropane + Oxygen + H2O <=> 3-Aminopropanal + Ammonia + Hydrogen peroxide (R03139, EC 1.4.3.21). Catalysed by primary-amine oxidase: tynA.
  S-Formylglutathione <=> Formate. S-Formylglutathione + H2O <=> Formate + Glutathione (R00527, EC 3.1.2.12). Catalysed by S-formylglutathione hydrolase: fghA (IOD65_16300), fghA (IOD65_19160).
  Ureidoacrylate <=> Aminoacrylate. Ureidoacrylate + H2O <=> Aminoacrylate + Carbamate (R09980, EC 3.5.1.110). Catalysed by ureidoacrylate peracid hydrolase: rutB.
  Dopamine <=> 3,4-Dihydroxyphenylacetaldehyde. Dopamine + H2O + Oxygen <=> 3,4-Dihydroxyphenylacetaldehyde + Ammonia + Hydrogen peroxide (R04300, EC 1.4.3.21). Catalysed by primary-amine oxidase: tynA.
  Propanoate <=> Propanoyl-CoA. ATP + Propanoate + CoA <=> AMP + Diphosphate + Propanoyl-CoA (R00925, EC 6.2.1.1). Catalysed by acetyl-CoA synthetase: acs.
  N-Methylputrescine <=> 1-Methylpyrrolinium. N-Methylputrescine + Oxygen + H+ <=> 1-Methylpyrrolinium + Hydrogen peroxide + Ammonia (R04027, EC 1.4.3.21). Catalysed by primary-amine oxidase: tynA.
  3,4-Dihydroxymandelaldehyde <=> 3,4-Dihydroxyphenylethyleneglycol. 3,4-Dihydroxyphenylethyleneglycol + NAD+ <=> 3,4-Dihydroxymandelaldehyde + NADH + H+ (R04880, EC 1.1.1.1). Catalysed by alcohol dehydrogenase: IOD65_08315.
  L-Glutamate 5-semialdehyde <=> L-Glutamate. L-Glutamate 5-semialdehyde + NAD+ + H2O <=> L-Glutamate + NADH + H+ (R00245, EC 1.2.1.88). Catalysed by RHH-type transcriptional regulator, proline utilization regulon repressor / proline dehydrogenase / delta 1-pyrroline-5-carboxylate dehydrogenase: putA.
  sn-Glycerol 3-phosphate <=> Glycerol. ATP + Glycerol <=> ADP + sn-Glycerol 3-phosphate (R00847, EC 2.7.1.30). Catalysed by glycerol kinase: glpK (IOD65_05220).
  sn-Glycerol 3-phosphate <=> Glycerone phosphate. sn-Glycerol 3-phosphate + FAD <=> Glycerone phosphate + FADH2 (R00848, EC 1.1.5.3). Catalysed by glycerol-3-phosphate dehydrogenase: glpD (IOD65_05225).
  1,2-Diacyl-sn-glycerol <=> Phosphatidate. ATP + 1,2-Diacyl-sn-glycerol <=> ADP + Phosphatidate (R02240, EC 2.7.1.107). Catalysed by diacylglycerol kinase (ATP): IOD65_05260.
  Ethanolamine <=> Acetaldehyde. Ethanolamine <=> Acetaldehyde + Ammonia (R00749, EC 4.3.1.7). Catalysed by ethanolamine ammonia-lyase small subunit: eutC (IOD65_07990).
  CDP-diacylglycerol <=> Phosphatidylglycerophosphate. CDP-diacylglycerol + sn-Glycerol 3-phosphate <=> CMP + Phosphatidylglycerophosphate (R01801, EC 2.7.8.5). Catalysed by CDP-diacylglycerol---glycerol-3-phosphate 3-phosphatidyltransferase: pgsA (IOD65_18095).
  D-Glucose 6-phosphate <=> D-Fructose 6-phosphate (R00771, EC 5.3.1.9). Catalysed by glucose-6-phosphate isomerase: pgi.
  Glutathione <=> Cys-Gly. Glutathione + H2O <=> Cys-Gly + L-Glutamate (R00494, EC 3.4.19.13). Catalysed by gamma-glutamyltranspeptidase / glutathione hydrolase: ggt (IOD65_15145).
  Cys-Gly <=> Glycine + L-Cysteine. Cys-Gly + H2O <=> L-Cysteine + Glycine (R00899, EC 3.4.11.2). Catalysed by aminopeptidase N: pepN (IOD65_08050).
  Glutathione <=> (5-L-Glutamyl)-L-amino acid. Glutathione + L-Amino acid <=> Cys-Gly + (5-L-Glutamyl)-L-amino acid (R01262, EC 2.3.2.2). Catalysed by gamma-glutamyltranspeptidase / glutathione hydrolase: ggt.
  R-S-Glutathione <=> R-S-Cysteinylglycine. R-S-Glutathione + H2O <=> R-S-Cysteinylglycine + L-Glutamate (R03916, EC 2.3.2.2). Catalysed by gamma-glutamyltranspeptidase / glutathione hydrolase: ggt.
  R-S-Cysteinylglycine <=> S-Substituted L-cysteine. R-S-Cysteinylglycine + H2O <=> S-Substituted L-cysteine + Glycine (R04951, EC 3.4.11.2). Catalysed by aminopeptidase N: pepN.
  Glutathione disulfide <=> Glutathione. Hydrogen peroxide + 2 Glutathione <=> Glutathione disulfide + 2 H2O (R00274, EC 1.11.1.9). Catalysed by glutathione peroxidase: IOD65_11550.
  4-Hydroxy-2-oxoglutarate <=> Glyoxylate. 4-Hydroxy-2-oxoglutarate <=> Pyruvate + Glyoxylate (R00470, EC 4.1.3.42). Catalysed by 2-dehydro-3-deoxyphosphogluconate aldolase / (4S)-4-hydroxy-2-oxoglutarate aldolase: eda.
  L-Asparagine <=> L-Aspartate. L-Asparagine + H2O <=> L-Aspartate + Ammonia (R00485, EC 3.5.1.38). Catalysed by glutamin-(asparagin-)ase: IOD65_11570.
  ITP <=> IMP. ITP + H2O <=> IMP + Diphosphate (R00720, EC 3.6.1.66). Catalysed by XTP/dITP diphosphohydrolase: rdgB; nucleoside triphosphate diphosphatase: mazG.
  ITP <=> IDP. ATP + IDP <=> ADP + ITP (R00722, EC 2.7.4.6). Catalysed by nucleoside-diphosphate kinase: ndk.
  Ethanol <=> Acetaldehyde. Ethanol + NAD+ <=> Acetaldehyde + NADH + H+ (R00754, EC 1.1.1.1). Catalysed by alcohol dehydrogenase: IOD65_08315.
  Deoxycytidine <=> dCMP. dCMP + H2O <=> Deoxycytidine + Orthophosphate (R01664, EC 3.1.3.5). Catalysed by 5'/3'-nucleotidase: surE.
  Pyridoxal <=> Pyridoxamine. Pyridoxamine + H2O + Oxygen <=> Pyridoxal + Ammonia + Hydrogen peroxide (R01710, EC 1.4.3.5). Catalysed by pyridoxamine 5'-phosphate oxidase: pdxH.
  Pyridoxal <=> Pyridoxine. Pyridoxine + Oxygen <=> Pyridoxal + Hydrogen peroxide (R01711, EC 1.4.3.5). Catalysed by pyridoxamine 5'-phosphate oxidase: pdxH.
  Nicotinamide-beta-riboside <=> Nicotinamide D-ribonucleotide. Nicotinamide D-ribonucleotide + H2O <=> Nicotinamide-beta-riboside + Orthophosphate (R02323, EC 3.1.3.5). Catalysed by 5'/3'-nucleotidase: surE.
  Nicotinamide D-ribonucleotide <=> NAD+. NAD+ + H2O <=> AMP + Nicotinamide D-ribonucleotide (R00103, EC 3.6.1.22, 3.6.1.9). Catalysed by NAD+ diphosphatase: nudC; nucleoside triphosphate diphosphatase: mazG.
  Deoxyuridine <=> dUMP. dUMP + H2O <=> Deoxyuridine + Orthophosphate (R02102, EC 3.1.3.5). Catalysed by 5'/3'-nucleotidase: surE.
  (R)-S-Lactoylglutathione <=> Methylglyoxal. (R)-S-Lactoylglutathione <=> Glutathione + Methylglyoxal (R02530, EC 4.4.1.5). Catalysed by lactoylglutathione lyase: gloA (IOD65_06460).
  beta-D-Fructose 6-phosphate <=> alpha-D-Glucose 6-phosphate. alpha-D-Glucose 6-phosphate <=> beta-D-Fructose 6-phosphate (R02740, EC 5.3.1.9). Catalysed by glucose-6-phosphate isomerase: pgi.
  (3R)-3-Hydroxyacyl-[acyl-carrier protein] <=> trans-2,3-Dehydroacyl-[acyl-carrier protein]. (3R)-3-Hydroxyacyl-[acyl-carrier protein] <=> trans-2,3-Dehydroacyl-[acyl-carrier protein] + H2O (R10208, EC 4.2.1.59). Catalysed by 3-hydroxyacyl-[acyl-carrier-protein] dehydratase: fabZ.
  UDP-N-acetylmuramoyl-L-alanyl-gamma-D-glutamyl-L-lysine <=> UDPMurNAc(oyl-L-Ala-D-gamma-Glu-L-Lys-D-Ala-D-Ala). ATP + UDP-N-acetylmuramoyl-L-alanyl-gamma-D-glutamyl-L-lysine + D-Alanyl-D-alanine <=> ADP + Orthophosphate + UDPMurNAc(oyl-L-Ala-D-gamma-Glu-L-Lys-D-Ala-D-Ala) (R04573, EC 6.3.2.10). Catalysed by UDP-N-acetylmuramoyl-tripeptide--D-alanyl-D-alanine ligase: murF.
  MurAc(oyl-L-Ala-D-gamma-Glu-L-Lys-D-Ala-D-Ala)-diphospho-undecaprenol <=> Undecaprenyl-diphospho-N-acetylmuramoyl-(N-acetylglucosamine)-L-alanyl-gamma-D-glutamyl-L-lysyl-D-alanyl-D-alanine. MurAc(oyl-L-Ala-D-gamma-Glu-L-Lys-D-Ala-D-Ala)-diphospho-undecaprenol + UDP-N-acetyl-alpha-D-glucosamine <=> Undecaprenyl-diphospho-N-acetylmuramoyl-(N-acetylglucosamine)-L-alanyl-gamma-D-glutamyl-L-lysyl-D-alanyl-D-alanine + UDP (R05662, EC 2.4.1.227). Catalysed by UDP-N-acetylglucosamine--N-acetylmuramyl-(pentapeptide) pyrophosphoryl-undecaprenol N-acetylglucosamine transferase: murG.
  XTP <=> Xanthosine 5'-phosphate. XTP + H2O <=> Xanthosine 5'-phosphate + Diphosphate (R02720, EC 3.6.1.66). Catalysed by XTP/dITP diphosphohydrolase: rdgB.
  UDP-N-acetylmuramoyl-L-alanine <=> UDP-N-acetylmuramate. ATP + UDP-N-acetylmuramate + L-Alanine <=> ADP + Orthophosphate + UDP-N-acetylmuramoyl-L-alanine (R03193, EC 6.3.2.8). Catalysed by UDP-N-acetylmuramate--alanine ligase: murC (IOD65_01750).
  3-Carboxy-cis,cis-muconate <=> 3,4-Dihydroxybenzoate. 3,4-Dihydroxybenzoate + Oxygen <=> 3-Carboxy-cis,cis-muconate (R01631, EC 1.13.11.3). Catalysed by protocatechuate 3,4-dioxygenase, alpha subunit: pcaG (IOD65_09405); protocatechuate 3,4-dioxygenase, beta subunit: pcaH (IOD65_09400).
  2-Carboxy-2,5-dihydro-5-oxofuran-2-acetate <=> 2-Oxo-2,3-dihydrofuran-5-acetate. 2-Carboxy-2,5-dihydro-5-oxofuran-2-acetate <=> 2-Oxo-2,3-dihydrofuran-5-acetate + CO2 (R03470, EC 4.1.1.44). Catalysed by 4-carboxymuconolactone decarboxylase: IOD65_06795, pcaC (IOD65_09395).
  3'-AMP <=> Adenosine. 3'-AMP + H2O <=> Adenosine + Orthophosphate (R01562, EC 3.1.3.6). Catalysed by 5'/3'-nucleotidase: surE.
  3'-UMP <=> Uridine. 3'-UMP + H2O <=> Uridine + Orthophosphate (R01877, EC 3.1.3.6). Catalysed by 5'/3'-nucleotidase: surE.
  Carbamate <=> Carbamoyl phosphate. ATP + Carbamate <=> ADP + Carbamoyl phosphate (R01395, EC 6.3.5.5). Catalysed by carbamoyl-phosphate synthase large subunit: carB; carbamoyl-phosphate synthase small subunit: carA.
  Aminoacetone <=> Methylglyoxal. Aminoacetone + H2O + Oxygen <=> Methylglyoxal + Ammonia + Hydrogen peroxide (R02529, EC 1.4.3.21). Catalysed by primary-amine oxidase: tynA.
  Glutaminyl-tRNA <=> L-Glutamyl-tRNA(Gln). Glutaminyl-tRNA + L-Glutamate + Orthophosphate + ADP <=> L-Glutamyl-tRNA(Gln) + L-Glutamine + ATP + H2O (R03905, EC 6.3.5.7). Catalysed by aspartyl-tRNA(Asn)/glutamyl-tRNA(Gln) amidotransferase subunit A: gatA (IOD65_04470); aspartyl-tRNA(Asn)/glutamyl-tRNA(Gln) amidotransferase subunit B: gatB (IOD65_04465); aspartyl-tRNA(Asn)/glutamyl-tRNA(Gln) amidotransferase subunit C: gatC (IOD65_04475).
  3'-CMP <=> Cytidine. 3'-CMP + H2O <=> Cytidine + Orthophosphate (R02370, EC 3.1.3.6). Catalysed by 5'/3'-nucleotidase: surE.
  3-Hydroxyisovaleryl-CoA <=> 3-Methylcrotonyl-CoA. 3-Hydroxyisovaleryl-CoA <=> 3-Methylcrotonyl-CoA + H2O (R04137, EC 4.2.1.17). Catalysed by enoyl-CoA hydratase: IOD65_00280, IOD65_14100; 3-hydroxyacyl-CoA dehydrogenase / enoyl-CoA hydratase / 3-hydroxybutyryl-CoA epimerase / enoyl-CoA isomerase: fadB.
  2-Aminoethylphosphonate <=> Phosphonoacetaldehyde. 2-Aminoethylphosphonate + Pyruvate <=> Phosphonoacetaldehyde + L-Alanine (R04152, EC 2.6.1.37). Catalysed by 2-aminoethylphosphonate-pyruvate transaminase: phnW (IOD65_12245).
  (2S,3S)-3-Hydroxy-2-methylbutanoyl-CoA <=> 2-Methylacetoacetyl-CoA. (2S,3S)-3-Hydroxy-2-methylbutanoyl-CoA + NAD+ <=> 2-Methylacetoacetyl-CoA + NADH + H+ (R04203, EC 1.1.1.35). Catalysed by 3-hydroxyacyl-CoA dehydrogenase / enoyl-CoA hydratase / 3-hydroxybutyryl-CoA epimerase / enoyl-CoA isomerase: fadB.
  (2S,3S)-3-Hydroxy-2-methylbutanoyl-CoA <=> 2-Methylbut-2-enoyl-CoA. (2S,3S)-3-Hydroxy-2-methylbutanoyl-CoA <=> 2-Methylbut-2-enoyl-CoA + H2O (R04204, EC 4.2.1.17). Catalysed by enoyl-CoA hydratase: IOD65_00280, IOD65_14100; 3-hydroxyacyl-CoA dehydrogenase / enoyl-CoA hydratase / 3-hydroxybutyryl-CoA epimerase / enoyl-CoA isomerase: fadB.
  2-Methylbut-2-enoyl-CoA <=> (S)-2-Methylbutanoyl-CoA. (S)-2-Methylbutanoyl-CoA + Acceptor <=> 2-Methylbut-2-enoyl-CoA + Reduced acceptor (R03172, EC 1.3.8.7). Catalysed by acyl-CoA dehydrogenase: IOD65_03445.
  O-1-Alk-1-enyl-2-acyl-sn-glycero-3-phosphoethanolamine <=> 1-Alkenyl-2-acylglycerol. O-1-Alk-1-enyl-2-acyl-sn-glycero-3-phosphoethanolamine + H2O <=> 1-Alkenyl-2-acylglycerol + Ethanolamine phosphate (R07381, EC 3.1.4.3). Catalysed by phospholipase C: IOD65_00635.
  Selenohomocysteine <=> L-Selenomethionine. Selenohomocysteine + 5-Methyltetrahydropteroyltri-L-glutamate <=> L-Selenomethionine + Tetrahydropteroyltri-L-glutamate (R09365, EC 2.1.1.13). Catalysed by 5-methyltetrahydrofolate--homocysteine methyltransferase: metH.
  L-Selenomethionine <=> Selenomethionyl-tRNA(Met). ATP + L-Selenomethionine + tRNA(Met) <=> AMP + Diphosphate + Selenomethionyl-tRNA(Met) (R04773, EC 6.1.1.10). Catalysed by methionyl-tRNA synthetase: metG (IOD65_15785).
  Guanosine 3'-phosphate <=> Guanosine. Guanosine 3'-phosphate + H2O <=> Guanosine + Orthophosphate (R02148, EC 3.1.3.6). Catalysed by 5'/3'-nucleotidase: surE.
  trans-3-Chloroallyl aldehyde <=> trans-3-Chloro-2-propene-1-ol. trans-3-Chloro-2-propene-1-ol + NAD+ <=> trans-3-Chloroallyl aldehyde + NADH + H+ (R05233, EC 1.1.1.1). Catalysed by alcohol dehydrogenase: IOD65_08315.
  cis-3-Chloroallyl aldehyde <=> cis-3-Chloro-2-propene-1-ol. cis-3-Chloro-2-propene-1-ol + NAD+ <=> cis-3-Chloroallyl aldehyde + NADH + H+ (R05234, EC 1.1.1.1). Catalysed by alcohol dehydrogenase: IOD65_08315.
  Adipate semialdehyde <=> Adipate. Adipate semialdehyde + NADP+ + H2O <=> Adipate + NADPH + H+ (R05099, EC 1.2.1.63). Catalysed by 6-oxohexanoate dehydrogenase: IOD65_14120.
  D-Galactarate <=> 5-Dehydro-4-deoxy-D-glucarate. D-Galactarate <=> 5-Dehydro-4-deoxy-D-glucarate + H2O (R05608, EC 4.2.1.42). Catalysed by galactarate dehydratase: garD (IOD65_13925).
  2-Fluorobenzoate <=> 2-Fluorocyclohexadiene-cis,cis-1,2-diol-1-carboxylate. 2-Fluorobenzoate + NADH + H+ + Oxygen <=> 2-Fluorocyclohexadiene-cis,cis-1,2-diol-1-carboxylate + NAD+ (R08100, EC 1.14.12.10). Catalysed by benzoate/toluate 1,2-dioxygenase subunit alpha: benA; benzoate/toluate 1,2-dioxygenase subunit beta: benB; benzoate/toluate 1,2-dioxygenase reductase component: IOD65_13155.
  3-Fluorobenzoate <=> 5-Fluorocyclohexadiene-cis,cis-1,2-diol-1-carboxylate. 3-Fluorobenzoate + NADH + H+ + Oxygen <=> 5-Fluorocyclohexadiene-cis,cis-1,2-diol-1-carboxylate + NAD+ (R08109, EC 1.14.12.10). Catalysed by benzoate/toluate 1,2-dioxygenase subunit alpha: benA; benzoate/toluate 1,2-dioxygenase subunit beta: benB; benzoate/toluate 1,2-dioxygenase reductase component: IOD65_13155.
  5-Fluorocyclohexadiene-cis,cis-1,2-diol-1-carboxylate <=> 4-Fluorocatechol. 5-Fluorocyclohexadiene-cis,cis-1,2-diol-1-carboxylate + NAD+ <=> 4-Fluorocatechol + NADH + CO2 + H+ (R08112, EC 1.3.1.25). Catalysed by dihydroxycyclohexadiene carboxylate dehydrogenase: IOD65_13160.
  4-Fluorocatechol <=> 3-Fluoro-cis,cis-muconate. 4-Fluorocatechol + Oxygen <=> 3-Fluoro-cis,cis-muconate (R08115, EC 1.13.11.1). Catalysed by catechol 1,2-dioxygenase: catA.
  4-Fluorobenzoate <=> 4-Fluorocyclohexadiene-cis,cis-1,2-diol-1-carboxylate. 4-Fluorobenzoate + NADH + H+ + Oxygen <=> 4-Fluorocyclohexadiene-cis,cis-1,2-diol-1-carboxylate + NAD+ (R08110, EC 1.14.12.10). Catalysed by benzoate/toluate 1,2-dioxygenase subunit alpha: benA; benzoate/toluate 1,2-dioxygenase subunit beta: benB; benzoate/toluate 1,2-dioxygenase reductase component: IOD65_13155.
  4-Fluorocyclohexadiene-cis,cis-1,2-diol-1-carboxylate <=> 4-Fluorocatechol. 4-Fluorocyclohexadiene-cis,cis-1,2-diol-1-carboxylate + NAD+ <=> 4-Fluorocatechol + NADH + CO2 + H+ (R08113, EC 1.3.1.25). Catalysed by dihydroxycyclohexadiene carboxylate dehydrogenase: IOD65_13160.
  FADH2 <=> FAD. FADH2 + NAD+ <=> FAD + NADH + H+ (R09748, EC 1.5.1.36). Catalysed by 4-hydroxyphenylacetate 3-hydroxylase, reductase component: IOD65_09535.
  Reduced riboflavin <=> Riboflavin. Reduced riboflavin + NAD+ <=> Riboflavin + NADH + H+ (R09750, EC 1.5.1.36). Catalysed by 4-hydroxyphenylacetate 3-hydroxylase, reductase component: IOD65_09535.
  gamma-L-Glutamyl-L-2-aminobutyrate <=> Ophthalmate. ATP + gamma-L-Glutamyl-L-2-aminobutyrate + Glycine <=> ADP + Orthophosphate + Ophthalmate (R10994, EC 6.3.2.3). Catalysed by glutathione synthase: gshB.

## Other genes on the map
  cydX (IOD65_08930): cytochrome bd-I ubiquinol oxidase subunit X [K00424; EC 7.1.1.7]
  atpB (IOD65_00055): F-type H+-transporting ATPase subunit a [K02108]
  atpE (IOD65_00050): F-type H+-transporting ATPase subunit c [K02110]
  atpD (IOD65_00025): F-type H+/Na+-transporting ATPase subunit beta [K02112; EC 7.1.2.2, 7.2.2.1]
  atpG (IOD65_00030): F-type H+-transporting ATPase subunit gamma [K02115]
  ftsI (IOD65_02455): cell division protein FtsI (penicillin-binding protein 3) [K03587; EC 3.4.16.4]
  mtgA (IOD65_14685): peptidoglycan glycosyltransferase [K03814; EC 2.4.99.28]
  mrcB (IOD65_07050): penicillin-binding protein 1B [K05365; EC 2.4.99.28, 3.4.16.4]
  ponA (IOD65_02485): penicillin-binding protein 1A [K05366; EC 2.4.99.28, 3.4.16.4]
  mrdA (IOD65_14520): penicillin-binding protein 2 [K05515; EC 3.4.16.4]
  dacC (IOD65_06420): D-alanyl-D-alanine carboxypeptidase PBP5/6 [K07258; EC 3.4.16.4]

Name of this pathway: Metabolic pathways - Acinetobacter sp. Ac-14
KEGG pathway acic01100

## Modules complete in this genome
  Valine/isoleucine biosynthesis, pyruvate => valine / 2-oxobutanoate => isoleucine (M00019)
  Serine biosynthesis, glycerate-3P => serine (M00020)
  Cysteine biosynthesis, serine => cysteine (M00021)
  Shikimate pathway, phosphoenolpyruvate + erythrose-4P => chorismate (M00022)
  Tryptophan biosynthesis, chorismate => tryptophan (M00023)
  Phenylalanine biosynthesis, chorismate => phenylpyruvate => phenylalanine (M00024)
  Histidine biosynthesis, PRPP => histidine (M00026)
  Ornithine biosynthesis, glutamate => ornithine (M00028)
  De novo purine biosynthesis, PRPP + glutamine => IMP (M00048)
  Adenine ribonucleotide biosynthesis, IMP => ADP,ATP (M00049)
  CMP-KDO biosynthesis, ribulose-5P => CMP-KDO (M00063)
  Histidine degradation, histidine => N-formiminoglutamate => glutamate (M00045)
  NADH:quinone oxidoreductase, prokaryotes (M00144)
  Succinate dehydrogenase, prokaryotes (M00149)
  Citrate cycle, first carbon oxidation, oxaloacetate => 2-oxoglutarate (M00010)
  Citrate cycle, second carbon oxidation, 2-oxoglutarate => oxaloacetate (M00011)
  Glyoxylate cycle (M00012)
  Gluconeogenesis, oxaloacetate => fructose-6P (M00003)
  Pentose phosphate pathway, non-oxidative phase, fructose-6P => ribose-5P (M00007)
  Lysine biosynthesis, succinyl-DAP pathway, aspartate => lysine (M00016)
  Coenzyme A biosynthesis, pantothenate => CoA (M00120)
  Heme biosynthesis, plants and bacteria, glutamate => heme (M00121)
  Biotin biosynthesis, pimeloyl-ACP/CoA => biotin (M00123)
  Purine degradation, xanthine => urea (M00546)
  Benzoate degradation, benzoate => catechol / methylbenzoate => methylcatechol (M00551)
  Catechol ortho-cleavage, catechol => 3-oxoadipate (M00568)
  Isoleucine biosynthesis, threonine => 2-oxobutanoate => isoleucine (M00570)
  Pimeloyl-ACP biosynthesis, BioC-BioH pathway, malonyl-ACP => pimeloyl-ACP (M00572)
  F-type ATPase, prokaryotes and chloroplasts (M00157)
  Phosphate acetyltransferase-acetate kinase pathway, acetyl-CoA => acetate (M00579)
  Leucine biosynthesis, 2-oxoisovalerate => 2-oxoisocaproate (M00432)
  Fatty acid biosynthesis, elongation (M00083)
  beta-Oxidation (M00087)
  Phosphatidylethanolamine (PE) biosynthesis, PA => PS => PE (M00093)
  Arginine biosynthesis, ornithine => arginine (M00844)
  dTDP-L-Rha biosynthesis, Glc-1P => dTDP-L-Rha (M00793)
  Arginine succinyltransferase pathway, arginine => glutamate (M00879)
  Lipoic acid biosynthesis, plants and bacteria, octanoyl-ACP => dihydrolipoyl-E2/H (M00881)
  Pyrimidine deoxyribonucleotide biosynthesis, UDP => dTTP (M00938)
  Proline degradation, proline => glutamate (M00970)
  UDP-GlcNAc biosynthesis, prokaryotes, Fru-6P => UDP-GlcNAc (M00909)
  Thiamine salvage pathway, HMP/HET => TMP (M00899)
  UDP-MurNAc biosynthesis, Fru-6P => UDP-MurNAc (M00995)
  PreQ1 biosynthesis, GTP => 7-Aminomethyl-7-deazaguanine (M00988)
  Methylcitrate cycle (M00982)
